One subsystem of AGORA2 Blautia torques ERR1204037, a genome-scale metabolic model of Blautia torques ERR1204037, version 2.01: 12 reactions and 15 genes.

reaction | equation | compartment | EC | gene rule | PMID
aspartate kinase, irreversible | L-aspartate + ATP -> 4-Phospho-L-aspartate + ADP | cytosol | - | ERR1204037.contigs.RAST.CDS.1929 or ERR1204037.contigs.RAST.CDS.2622 | -
aspartate-semialdehyde dehydrogenase | L-Aspartate 4-semialdehyde + NADP+ + phosphate <-> 4-Phospho-L-aspartate + H+ + NADPH | cytosol | 1.2.1.11 | ERR1204037.contigs.RAST.CDS.2592 | -
Glycine Hydroxymethyltransferase, Reversible | L-serine + 5,6,7,8-Tetrahydrofolate <-> Glycine + H2O + 5,10-Methylenetetrahydrofolate | cytosol | 2.1.2.1 | ERR1204037.contigs.RAST.CDS.1432 | -
homoserine dehydrogenase (NADH) | L-homoserine + NAD+ <-> L-Aspartate 4-semialdehyde + H+ + NADH | cytosol | 1.1.1.3 | ERR1204037.contigs.RAST.CDS.186 or ERR1204037.contigs.RAST.CDS.896 | -
homoserine dehydrogenase (NADPH) | L-homoserine + NADP+ <-> L-Aspartate 4-semialdehyde + H+ + NADPH | cytosol | 1.1.1.3 | ERR1204037.contigs.RAST.CDS.186 or ERR1204037.contigs.RAST.CDS.896 | -
homoserine kinase | ATP + L-homoserine -> ADP + H+ + O-phosphonato-L-homoserine(2-) | cytosol | 2.7.1.39 | ERR1204037.contigs.RAST.CDS.808 | -
Threonine Synthase | H2O + O-phosphonato-L-homoserine(2-) -> phosphate + L-threonine | cytosol | 4.2.3.1 | ERR1204037.contigs.RAST.CDS.2589 | -
Threonine aldolase | L-threonine -> Acetaldehyde + Glycine | cytosol | - | ERR1204037.contigs.RAST.CDS.1382 | -
L-threonine dehydrogenase | NAD+ + L-threonine -> L-2-amino-3-oxobutanoic acid + H+ + NADH | cytosol | 1.1.1.103 | ERR1204037.contigs.RAST.CDS.749 | -
L-Threonine Deaminase | L-threonine -> 2-Oxobutanoate + Ammonium | cytosol | 4.3.1.19 | ERR1204037.contigs.RAST.CDS.2182 | -
3-Phospho-D-glycerateNAD+ 2-oxidoreductase | 3-Phospho-D-glycerate + NAD+ <-> 3-phosphonatooxypyruvate(3-) + H+ + NADH | cytosol | 1.1.1.95 | ERR1204037.contigs.RAST.CDS.136 or ERR1204037.contigs.RAST.CDS.2091 or ERR1204037.contigs.RAST.CDS.39 | -
Phosphoserine Transaminase | 3-phosphonatooxypyruvate(3-) + L-glutamate -> 2-Oxoglutarate + O-Phospho-L-serine | cytosol | 2.6.1.52 | ERR1204037.contigs.RAST.CDS.40 | -

Subsystem: Glycine, serine, alanine, and threonine metabolism